Cardiolipin Biosynthesis CL(14:0/20:4(5Z,8Z,11Z,14Z)/14:0/16:0) (PW203740)

Organism: Homo sapiens
Category: Metabolic

Description
Cardiolipin (CL) is an important component of the inner mitochondrial membrane where it constitutes about 20% of the total lipid composition. It is essential for the optimal function of numerous enzymes that are involved in mitochondrial energy metabolism (Wikipedia). Cardiolipin biosynthesis occurs mainly in the mitochondria, but there also exists an alternative synthesis route for CDP-diacylglycerol that takes place in the endoplasmic reticulum. This second route may supplement this pathway. All membrane-localized enzymes are coloured dark green in the image. First, dihydroxyacetone phosphate (or glycerone phosphate) from glycolysis is used by the cytosolic enzyme glycerol-3-phosphate dehydrogenase [NAD(+)] to synthesize sn-glycerol 3-phosphate. Second, the mitochondrial outer membrane enzyme glycerol-3-phosphate acyltransferase esterifies an acyl-group to the sn-1 position of sn-glycerol 3-phosphate to form 1-acyl-sn-glycerol 3-phosphate (lysophosphatidic acid or LPA). Third, the enzyme 1-acyl-sn-glycerol-3-phosphate acyltransferase converts LPA into phosphatidic acid (PA or 1,2-diacyl-sn-glycerol 3-phosphate) by esterifying an acyl-group to the sn-2 position of the glycerol backbone. PA is then transferred to the inner mitochondrial membrane to continue cardiolipin synthesis. Fourth, magnesium-dependent phosphatidate cytidylyltransferase catalyzes the conversion of PA into CDP-diacylglycerol. Fifth, CDP-diacylglycerol--glycerol-3-phosphate 3-phosphatidyltransferase synthesizes phosphatidylglycerophosphate (PGP). Sixth, phosphatidylglycerophosphatase and protein-tyrosine phosphatase dephosphorylates PGP to form phosphatidylglycerol (PG). Last, cardiolipin synthase catalyzes the synthesis of cardiolipin by transferring a phosphatidyl group from a second CDP-diacylglycerol to PG. It requires a divalent metal cation cofactor.

Proteins
Glycerol-3-phosphate dehydrogenase [NAD(+)], cytoplasmic (GPD1, P21695); 1-Acyl-sn-glycerol-3-phosphate acyltransferase epsilon (AGPAT5, Q9NUQ2); Phosphatidate cytidylyltransferase 2 (CDS2, O95674); CDP-diacylglycerol--glycerol-3-phosphate 3-phosphatidyltransferase, mitochondrial (PGS1, Q32NB8); Phosphatidylglycerophosphatase and protein-tyrosine phosphatase 1 (PTPMT1, Q8WUK0); Cardiolipin synthase (CRLS1, Q9UJA2); Glycerol-3-phosphate acyltransferase

Genes in the diagram
GPAM

Metabolites
Arachidonyl-CoA; CDP-DG(14:0/16:0); CDP-DG(14:0/20:4(5Z,8Z,11Z,14Z)); Coenzyme A; Cytidine monophosphate; Cytidine triphosphate; Dihydroxyacetone phosphate; Glycerol 3-phosphate; Hydrogen Ion; LysoPA(14:0/0:0); NAD; NADH; PA(14:0/20:4(5Z,8Z,11Z,14Z)); PG(16:0/16:0); PGP(14:0/20:4(5Z,8Z,11Z,14Z)); Phosphate; Pyrophosphate; Tetradecanoyl-CoA ; Water

Reactions among these elements
1. Dihydroxyacetone phosphate + NADH => Glycerol 3-phosphate + NAD; enzyme: Glycerol-3-phosphate dehydrogenase [NAD(+)], cytoplasmic (GPD1)
2. CDP-DG(14:0/20:4(5Z,8Z,11Z,14Z)) + Glycerol 3-phosphate => PGP(14:0/20:4(5Z,8Z,11Z,14Z)) + Cytidine monophosphate; enzyme: CDP-diacylglycerol--glycerol-3-phosphate 3-phosphatidyltransferase, mitochondrial
3. Tetradecanoyl-CoA  + Glycerol 3-phosphate => Coenzyme A + LysoPA(14:0/0:0); enzyme: Glycerol-3-phosphate acyltransferase (GPAM), glycerol-3-phosphate acyltransferase
4. LysoPA(14:0/0:0) + Arachidonyl-CoA => Coenzyme A + PA(14:0/20:4(5Z,8Z,11Z,14Z)); enzyme: 1-Acyl-sn-glycerol-3-phosphate acyltransferase epsilon

References
PMID 16678169, PMID 21173190, PMID 22409430, PMID 16460752